output_orthofinder_from_ec042 (PaulineGHG/aucomana): peptidoglycan biosynthesis V (beta-lactam resistance)
Organism: an organism or community that the file does not name
4 reactions and 4 genes.

- UDP-N-acetyl-α-D-muramoyl-L-alanyl-γ-D-glutamyl-L-lysyl-D-alanine + di-trans,octa-cis-undecaprenyl phosphate → undecaprenyl-diphospho-N-acetylmuramoyl-L-alanyl-γ-D-glutamyl-L-lysyl- D-alanine + UMP in the cytosol. phospho-N-acetylmuramoyl-pentapeptide-transfera se, encoded by ECIAI1_0086.
- undecaprenyl-diphospho-N-acetylmuramoyl-L-alanyl-γ-D-glutamyl-L-lysyl- D-alanine + UDP-N-acetyl-α-D-glucosamine → H+ + ditrans,octacis-undecaprenyldiphospho-N-acetyl-(N-acetylglucosaminyl)muramoyl-L-alanyl-γ-D-glutamyl-L-lysyl-D-alanine + UDP in the cytosol. UDP-N-acetylglucosamine--N-acetylmuramyl-(penta pe ptide pyrophosphoryl-undecaprenol N-acetylglucosamine transferase, encoded by ECIAI1_0089.
- 2 ditrans,octacis-undecaprenyldiphospho-N-acetyl-(N-acetylglucosaminyl)muramoyl-L-alanyl-γ-D-isoglutaminyl-N-(β-D-asparaginyl)-L-lysyl-D-alanine → H+ + a peptidoglycan dimer (E. faecium, tetrapeptide) + di-trans,octa-cis-undecaprenyl diphosphate in the cytosol. peptidoglycan synthetase (penicillin-binding protein 3), encoded by (ECIAI1_0083) or (ECIAI1_0147).
- a peptidoglycan with (L-alanyl-γ-D-glutamyl-L-lysyl-D-alanyl-D-alanine) pentapeptide + ditrans,octacis-undecaprenyldiphospho-N-acetyl-(N-acetyl-β-D-glucosaminyl)muramoyl-L-alanyl-γ-D-glutamyl-L-lysyl-D-alanyl-D-alanine → di-trans,octa-cis-undecaprenyl diphosphate + a peptidoglycan with (L-alanyl-γ-D-glutamyl-L-lysyl-D-alanyl-D-alanine) pentapeptide in the cytosol. peptidoglycan synthetase (penicillin-binding protein 3), encoded by (ECIAI1_0083) or (ECIAI1_0147).

Genes: ECIAI1_0089, ECIAI1_0086, ECIAI1_0083, ECIAI1_0147